Lactobacillus kunkeei strain MP2 (Tjmoutinho/Lactobacillus): Fatty acid biosynthesis
Organism: Apilactobacillus kunkeei
18 reactions and 4 genes.
The model file names no subsystems; reactions are grouped by the subsystem or pathway that their identifiers have in BiGG, VMH, KEGG or MetaCyc, so a group may be only a fragment of its pathway.

1. Dodecanoyl-[acyl-carrier protein]:malonyl-CoA C-acyltransferase(decarboxylating, oxoacyl- and enoyl-reducing), EC 1.3.1.9, 2.3.1.86
   NADH + 2 H+ + (2E)-Dodecenoyl-[acp] → NAD + Dodecanoyl-ACP  (cytosol)
   Genes: 148814_._16_._peg_._797

2. dodecanoyl-[acyl-carrier-protein]:malonyl-[acyl-carrier-protein] C-acyltransferase (decarboxylating), EC 2.3.1.179, 2.3.1.180, 2.3.1.41
   Dodecanoyl-ACP + Malonyl-acyl-carrierprotein- → CO2 + 3-oxotetradecanoyl-acp + ACP  (cytosol)
   Genes: 148814_._16_._peg_._788 and 148814_._16_._peg_._800

3. [Acyl-carrier-protein] acetyltransferase
   CoA + H+ + hexadecanoyl-acp ⇌ Palmitoyl-CoA + ACP  (cytosol)
   Genes: 148814_._16_._peg_._790

4. Malonyl-CoA:[acyl-carrier-protein] S-malonyltransferase, EC 2.3.1.39, 2.3.1.85, 2.3.1.86
   H+ + Malonyl-CoA + ACP ⇌ CoA + Malonyl-acyl-carrierprotein-  (cytosol)
   Genes: 148814_._16_._peg_._790

5. butyryl-[acyl-carrier protein]:malonyl-[acyl-carrier-protein] C-acyltransferase (decarboxylating), EC 2.3.1.179, 2.3.1.180, 2.3.1.41
   Butyryl-ACP + Malonyl-acyl-carrierprotein- → CO2 + 3-Oxohexanoyl-[acp] + ACP  (cytosol)
   Genes: 148814_._16_._peg_._788 and 148814_._16_._peg_._800

6. acetyl-CoA:[acyl-carrier-protein] S-acetyltransferase, EC 2.3.1.179, 2.3.1.180, 2.3.1.38
   Acetyl-CoA + ACP ⇌ CoA + Acetyl-ACP  (cytosol)
   Genes: 148814_._16_._peg_._788 and 148814_._16_._peg_._800

7. Acyl-[acyl-carrier-protein]:malonyl-[acyl-carrier-protein] C-acyltransferase (decarboxylating), EC 2.3.1.179, 2.3.1.180, 2.3.1.41
   Malonyl-acyl-carrierprotein- + Acetyl-ACP → CO2 + Acetoacetyl-ACP + ACP  (cytosol)
   Genes: 148814_._16_._peg_._788 and 148814_._16_._peg_._800

8. hexanoyl-[acyl-carrier protein]:malonyl-[acyl-carrier-protein] C-acyltransferase (decarboxylating), EC 2.3.1.179, 2.3.1.180, 2.3.1.41
   H+ + Hexanoyl-ACP + Malonyl-acyl-carrierprotein- → CO2 + 3-oxooctanoyl-acp + ACP  (cytosol)
   Genes: 148814_._16_._peg_._788 and 148814_._16_._peg_._800

9. Decanoyl-[acyl-carrier protein]:malonyl-[acyl-carrier-protein] C-acyltransferase (decarboxylating), EC 2.3.1.179, 2.3.1.180, 2.3.1.41
   Decanoyl-ACP + Malonyl-acyl-carrierprotein- → CO2 + 3-oxododecanoyl-acp + ACP  (cytosol)
   Genes: 148814_._16_._peg_._788 and 148814_._16_._peg_._800

10. Tetradecanoyl-[acyl-carrier protein]:malonyl-[acyl-carrier-protein] C-acyltransferase (decarboxylating), EC 2.3.1.179, 2.3.1.180, 2.3.1.41
   Myristoyl-ACP + Malonyl-acyl-carrierprotein- → CO2 + 3-oxohexadecanoyl-acp + ACP  (cytosol)
   Genes: 148814_._16_._peg_._788 and 148814_._16_._peg_._800

11. Octanoyl-[acyl-carrier protein]:malonyl-[acyl-carrier-protein] C-acyltransferase (decarboxylating), EC 2.3.1.179, 2.3.1.180, 2.3.1.41
   Octanoyl-ACP + Malonyl-acyl-carrierprotein- → CO2 + 3-oxodecanoyl-acp + ACP  (cytosol)
   Genes: 148814_._16_._peg_._788 and 148814_._16_._peg_._800

12. Decanoyl-[acyl-carrier protein]:malonyl-CoA C-acyltransferase(decarboxylating, oxoacyl- and enoyl-reducing), EC 1.3.1.9, 2.3.1.86
   NADH + 2 H+ + (2E)-Decenoyl-[acp] → NAD + Decanoyl-ACP  (cytosol)
   Genes: 148814_._16_._peg_._797

13. Butyryl-[acyl-carrier protein]:malonyl-CoA C-acyltransferase(decarboxylating, oxoacyl- and enoyl-reducing), EC 1.3.1.9, 2.3.1.86
   NADH + 2 H+ + But-2-enoyl-[acyl-carrier protein] → NAD + Butyryl-ACP  (cytosol)
   Genes: 148814_._16_._peg_._797

14. rxn07579, EC 1.3.1.-, 1.3.1.9
   NADH + H+ + (2E)-Octadecenoyl-[acp] ⇌ NAD + Stearoyl-[acyl-carrier protein]  (cytosol)
   Genes: 148814_._16_._peg_._797

15. Octanoyl-[acyl-carrier protein]:malonyl-CoA C-acyltransferase(decarboxylating, oxoacyl- and enoyl-reducing), EC 1.3.1.9, 2.3.1.86
   NADH + H+ + (2E)-Octenoyl-[acp] → NAD + Octanoyl-ACP  (cytosol)
   Genes: 148814_._16_._peg_._797

16. Hexadecanoyl-[acyl-carrier protein]:malonyl-CoA C-acyltransferase(decarboxylating, oxoacyl- and enoyl-reducing), EC 1.3.1.9, 2.3.1.86
   NADH + H+ + (2E)-Hexadecenoyl-[acp] → NAD + hexadecanoyl-acp  (cytosol)
   Genes: 148814_._16_._peg_._797

17. Tetradecanoyl-[acyl-carrier protein]:malonyl-CoA C-acyltransferase(decarboxylating, oxoacyl- and enoyl-reducing), EC 1.3.1.9, 2.3.1.86
   NADH + 2 H+ + (2E)-Tetradecenoyl-[acp] → NAD + Myristoyl-ACP  (cytosol)
   Genes: 148814_._16_._peg_._797

18. Hexanoyl-[acyl-carrier protein]:malonyl-CoA C-acyltransferase(decarboxylating, oxoacyl- and enoyl-reducing), EC 1.3.1.9, 2.3.1.86
   NADH + H+ + (2E)-Hexenoyl-[acp] → NAD + Hexanoyl-ACP  (cytosol)
   Genes: 148814_._16_._peg_._797

Genes: 148814_._16_._peg_._788, 148814_._16_._peg_._800, 148814_._16_._peg_._797, 148814_._16_._peg_._790